Naphthalene degradation - Agarivorans sp. Z349TD_7
KEGG pathway agaz00626
Organism: Agarivorans sp. Z349TD_7 (Prokaryotes > Bacteria > other Gammaproteobacteria > Agarivorans)
Projected from a reference pathway through KEGG orthologs, so not all of it need apply to this organism.
Only part of this genome's gene assignments is listed here.
Class: Metabolism > Xenobiotics biodegradation and metabolism

Reactions:
1-Hydroxymethylnaphthalene => 1-Naphthaldehyde. 1-Hydroxymethylnaphthalene + NAD+ <=> 1-Naphthaldehyde + NADH + H+ (R06917, EC 1.1.1.1). Catalysed by acetaldehyde dehydrogenase / alcohol dehydrogenase: adhE (ACRRSZ_14680).
(2-Naphthyl)methanol => 2-Naphthaldehyde. (2-Naphthyl)methanol + NAD+ <=> 2-Naphthaldehyde + NADH + H+ (R06927, EC 1.1.1.1). Catalysed by acetaldehyde dehydrogenase / alcohol dehydrogenase: adhE.
